Pathway: Mismatch repair - Listeria monocytogenes 07PF0776 (serotype 4b)
KEGG pathway lmp03430
Organism: Listeria monocytogenes 07PF0776 (serotype 4b) (Prokaryotes > Bacteria > Bacilli > Listeria)
The steps and any description are KEGG's general ones. This genome's genes are matched to them by orthology.
Class: Genetic Information Processing > Replication and repair

Genes
* MUO_07240: DNA mismatch repair protein MutS [K03555]
* MUO_06355: recombination and DNA strand exchange inhibitor protein [K07456]
* mutL (MUO_07245): DNA mismatch repair protein [K03572]
* MUO_09035: ATP-dependent DNA helicase [K03657; EC 5.6.2.4]
* xseA (MUO_07025): exodeoxyribonuclease VII large subunit [K03601; EC 3.1.11.6]
* MUO_07030: exodeoxyribonuclease VII small subunit [K03602; EC 3.1.11.6]
* MUO_07855: single-stranded-DNA-specific exonuclease RecJ [K07462; EC 3.1.-.-]
* MUO_00275: single-strand binding protein [K03111]
* MUO_12600: single-strand DNA-binding protein [K03111]
* MUO_08100: DNA polymerase III, alpha subunit [K02337; EC 2.7.7.7]
* polC (MUO_06820): DNA polymerase III PolC [K03763; EC 2.7.7.7]
* MUO_00010: DNA polymerase III subunit beta [K02338; EC 2.7.7.7]
* MUO_13540: DNA polymerase III subunits gamma and tau [K02343; EC 2.7.7.7]
* holA (MUO_07630): DNA polymerase III subunit delta [K02340; EC 2.7.7.7]
* MUO_00975: DNA polymerase III subunit delta' [K02341; EC 2.7.7.7]
* ligA (MUO_09030): NAD-dependent DNA ligase LigA [K01972; EC 6.5.1.2]
